One subsystem of Path2Models BMID000000140578, a genome-scale metabolic model of Mycobacterium sp. (strain Spyr1): 5 reactions and 11 genes.
The model assigns no subsystems; reactions are grouped by the KEGG pathway of their KEGG reaction, so a group may be only a fragment of its pathway. Arrows are two-way because the pipeline did not curate directions.

- H2O + 4-hydroxyphenyl acetate + NADP(+) <-> H(+) + 4'-hydroxyacetophenone + dioxygen + NADPH in the intracellular. (4-hydroxyphenyl)ethan-1-one,NADPH:oxygen oxidoreductase (ester-forming) (EC 1.14.13.84), encoded by Mspyr1_39050.
- H2O + 1,2-bis(4-hydroxyphenyl)propan-2-ol + NAD(+) <-> H(+) + NADH(2-) + bisphenol A + dioxygen in the intracellular. R06883 (EC 1.14.-.-), encoded by Mspyr1_05520 or Mspyr1_09840 or Mspyr1_16610 or Mspyr1_26350 or Mspyr1_27070 or Mspyr1_28120 or Mspyr1_36590 or Mspyr1_44340 or Mspyr1_49520 or Mspyr1_50830.
- H2O + 2,3-Bis(4-hydroxyphenyl)-1,2-propanediol + NAD(+) <-> H(+) + NADH(2-) + 2,2-bis(4-hydroxyphenyl)-1-propanol + dioxygen in the intracellular. R06888 (EC 1.14.-.-), encoded by Mspyr1_05520 or Mspyr1_09840 or Mspyr1_16610 or Mspyr1_26350 or Mspyr1_27070 or Mspyr1_28120 or Mspyr1_36590 or Mspyr1_44340 or Mspyr1_49520 or Mspyr1_50830.
- Bis(4-hydroxyphenyl)methane <-> Bis(4-hydroxyphenyl)methanol in the intracellular. R09102 (EC 1.14.-.-), encoded by Mspyr1_05520 or Mspyr1_09840 or Mspyr1_16610 or Mspyr1_26350 or Mspyr1_27070 or Mspyr1_28120 or Mspyr1_36590 or Mspyr1_44340 or Mspyr1_49520 or Mspyr1_50830.
- 4,4'-Dihydroxybenzophenone <-> 4-Hydroxyphenyl-4-hydroxybenzoate in the intracellular. R09104 (EC 1.14.-.-), encoded by Mspyr1_05520 or Mspyr1_09840 or Mspyr1_16610 or Mspyr1_26350 or Mspyr1_27070 or Mspyr1_28120 or Mspyr1_36590 or Mspyr1_44340 or Mspyr1_49520 or Mspyr1_50830.

Subsystem: Bisphenol degradation